One subsystem of Path2Models BMID000000142561, a genome-scale metabolic model of Chlamydia psittaci Mat116: 9 reactions and 5 genes.
The model assigns no subsystems; reactions are grouped by the KEGG pathway of their KEGG reaction, so a group may be only a fragment of its pathway. Arrows are two-way because the pipeline did not curate directions.

reaction | equation | compartment | EC | gene rule | PMID
ATP:FMN adenylyltransferase | H(+) + ATP + flavin mononucleotide ⇌ diphosphate(3-) + FAD | intracellular | 2.7.7.2 | AO9_02425 | -
GTP 7,8-8,9-dihydrolase (diphosphate-forming) | 3 H2O + GTP ⇌ 2 H(+) + diphosphate(3-) + formate + 2,5-diamino-4-hydroxy-6-(5-phosphonatoribosylamino)pyrimidine(3-) | intracellular | 3.5.4.25 | AO9_04600 | -
2,5-Diamino-6-hydroxy-4-(5-phosphoribosylamino)-pyrimidine 2-aminohydrolase | H(+) + H2O + 2,5-diamino-4-hydroxy-6-(5-phosphonatoribosylamino)pyrimidine(3-) ⇌ NH4(+) + 5-amino-6-(5-phospho-D-ribosylamino)uracil | intracellular | 3.5.4.26 | AO9_04605 | -
5-amino-6-(5-phosphoribitylamino)uracil:NADP+ 1'-oxidoreductase | H(+) + 5-amino-6-(5-phospho-D-ribosylamino)uracil + NADPH ⇌ 5-amino-6-(5-phospho-D-ribitylamino)uracil + NADP(+) | intracellular | 1.1.1.193 | AO9_04605 | -
D-ribulose 5-phosphate formate-lyase (L-3,4-dihydroxybutan-2-one 4-phosphate-forming) | H(+) + 1-deoxy-L-glycero-tetrulose 4-phosphate + formate ⇌ D-ribulose 5-phosphate(2-) | intracellular | 4.1.99.12 | AO9_04600 | -
ATP:riboflavin 5'-phosphotransferase | H(+) + flavin mononucleotide + ADP ⇌ riboflavin + ATP | intracellular | 2.7.1.26 | AO9_02425 | -
6,7-Dimethyl-8-(1-D-ribityl)lumazine:6,7-dimethyl-8-(1-D-ribityl)lumazine 2,3-butanediyltransferase | H(+) + riboflavin + 5-amino-6-(D-ribitylamino)uracil ⇌ H(+) + 2 6,7-dimethyl-8-(1-D-ribityl)lumazine | intracellular | 2.5.1.9 | AO9_01145 | -
5-amino-6-(D-ribitylamino)uracil butanedionetransferase | H(+) + 6,7-dimethyl-8-(1-D-ribityl)lumazine + 2 H2O + phosphate ⇌ H(+) + 1-deoxy-L-glycero-tetrulose 4-phosphate + 5-amino-6-(D-ribitylamino)uracil | intracellular | 2.5.1.78, 2.5.1.9 | AO9_04595 | -
CTP:riboflavin 5'-phosphotransferase | H(+) + CDP + flavin mononucleotide ⇌ riboflavin + CTP(3-) | intracellular | 2.7.1.161 | AO9_02425 | -

Genes: AO9_04600, AO9_02425, AO9_04605, AO9_04595, AO9_01145

Subsystem: Riboflavin metabolism